Pathway: Valine, leucine and isoleucine biosynthesis - Clostridium botulinum E3
KEGG pathway cbt00290
Organism: Clostridium botulinum E3 (Prokaryotes > Bacteria > Clostridia > Clostridium)
Derived from the reference map by orthology, which does not show that the pathway is active here.
Class: Metabolism > Amino acid metabolism

[Valine/isoleucine biosynthesis, pyruvate => valine / 2-oxobutanoate => isoleucine (module M00019, complete in this genome)]
1) Pyruvate => (S)-2-Acetolactate. (S)-2-Acetolactate + CO2 <=> 2 Pyruvate (R00226, EC 2.2.1.6). Catalysed by acetolactate synthase I/II/III large subunit: ilvB (CLH_0307), ilvB (CLH_0692), CLH_3025; acetolactate synthase I/III small subunit: ilvN (CLH_0302), ilvN (CLH_0691).
2) (S)-2-Acetolactate <=> 3-Hydroxy-3-methyl-2-oxobutanoic acid (R05071, EC 1.1.1.86). Catalysed by ketol-acid reductoisomerase: ilvC (CLH_0308).
3) 3-Hydroxy-3-methyl-2-oxobutanoic acid <=> (R)-2,3-Dihydroxy-3-methylbutanoate. (R)-2,3-Dihydroxy-3-methylbutanoate + NADP+ <=> 3-Hydroxy-3-methyl-2-oxobutanoic acid + NADPH + H+ (R04440, EC 1.1.1.86). Catalysed by ketol-acid reductoisomerase: ilvC.
Alternative to steps 2-3: (S)-2-Acetolactate => (R)-2,3-Dihydroxy-3-methylbutanoate. (R)-2,3-Dihydroxy-3-methylbutanoate + NADP+ <=> (S)-2-Acetolactate + NADPH + H+ (R04439, EC 1.1.1.86). Catalysed by ketol-acid reductoisomerase: ilvC.
4) (R)-2,3-Dihydroxy-3-methylbutanoate => 3-Methyl-2-oxobutanoic acid. (R)-2,3-Dihydroxy-3-methylbutanoate <=> 3-Methyl-2-oxobutanoic acid + H2O (R04441, EC 4.2.1.9). Catalysed by dihydroxy-acid dehydratase: ilvD (CLH_0306).
5) 3-Methyl-2-oxobutanoic acid => L-Valine. L-Valine + 2-Oxoglutarate <=> 3-Methyl-2-oxobutanoic acid + L-Glutamate (R01214, EC 2.6.1.42). Catalysed by branched-chain amino acid aminotransferase: CLH_0760, ilvE (CLH_1022).
6) New starting compound: 2-Oxobutanoate => (S)-2-Aceto-2-hydroxybutanoate. Pyruvate + 2-Oxobutanoate <=> (S)-2-Aceto-2-hydroxybutanoate + CO2 (R08648, EC 2.2.1.6). Catalysed by acetolactate synthase I/II/III large subunit: ilvB, CLH_3025; acetolactate synthase I/III small subunit: ilvN.
7) (S)-2-Aceto-2-hydroxybutanoate <=> (R)-3-Hydroxy-3-methyl-2-oxopentanoate (R05069, EC 1.1.1.86). Catalysed by ketol-acid reductoisomerase: ilvC.
8) (R)-3-Hydroxy-3-methyl-2-oxopentanoate <=> (R)-2,3-Dihydroxy-3-methylpentanoate. (R)-2,3-Dihydroxy-3-methylpentanoate + NADP+ <=> (R)-3-Hydroxy-3-methyl-2-oxopentanoate + NADPH + H+ (R05068, EC 1.1.1.86). Catalysed by ketol-acid reductoisomerase: ilvC.
9) (R)-2,3-Dihydroxy-3-methylpentanoate => (S)-3-Methyl-2-oxopentanoic acid. (R)-2,3-Dihydroxy-3-methylpentanoate <=> (S)-3-Methyl-2-oxopentanoic acid + H2O (R05070, EC 4.2.1.9). Catalysed by dihydroxy-acid dehydratase: ilvD.
10) (S)-3-Methyl-2-oxopentanoic acid => L-Isoleucine. L-Isoleucine + 2-Oxoglutarate <=> (S)-3-Methyl-2-oxopentanoic acid + L-Glutamate (R02199, EC 2.6.1.42). Catalysed by branched-chain amino acid aminotransferase: CLH_0760, ilvE.

[Leucine biosynthesis, 2-oxoisovalerate => 2-oxoisocaproate (module M00432, complete in this genome)]
1) 3-Methyl-2-oxobutanoic acid + Acetyl-CoA => alpha-Isopropylmalate. alpha-Isopropylmalate + CoA <=> Acetyl-CoA + 3-Methyl-2-oxobutanoic acid + H2O (R01213, EC 2.3.3.13). Catalysed by 2-isopropylmalate synthase: leuA (CLH_1270).
2) alpha-Isopropylmalate <=> (2R,3S)-3-Isopropylmalate. alpha-Isopropylmalate <=> 2-Isopropylmaleate + H2O (R03968, EC 4.2.1.33). Catalysed by 3-isopropylmalate/(R)-2-methylmalate dehydratase large subunit: leuC (CLH_0303); 3-isopropylmalate/(R)-2-methylmalate dehydratase small subunit: leuD (CLH_0304). Then: (2R,3S)-3-Isopropylmalate <=> 2-Isopropylmaleate + H2O (R04001, EC 4.2.1.33). Catalysed by 3-isopropylmalate/(R)-2-methylmalate dehydratase large subunit: leuC; 3-isopropylmalate/(R)-2-methylmalate dehydratase small subunit: leuD.
3) (2R,3S)-3-Isopropylmalate => 4-Methyl-2-oxopentanoate. (2R,3S)-3-Isopropylmalate + NAD+ <=> (2S)-2-Isopropyl-3-oxosuccinate + NADH + H+ (R04426, EC 1.1.1.85). Catalysed by 3-isopropylmalate dehydrogenase: leuB (CLH_0305). Then: 4-Methyl-2-oxopentanoate + CO2 <=> (2S)-2-Isopropyl-3-oxosuccinate (R01652). Non-enzymatic.

[Isoleucine biosynthesis, pyruvate => 2-oxobutanoate (module M00535, partly present)]
1) Pyruvate => (R)-2-Methylmalate. Reaction R07399. No gene is listed for this step.
2) (R)-2-Methylmalate => 2-Methylmaleate. (R)-2-Methylmalate <=> 2-Methylmaleate + H2O (R03896, EC 4.2.1.35). Catalysed by 3-isopropylmalate/(R)-2-methylmalate dehydratase large subunit: leuC; 3-isopropylmalate/(R)-2-methylmalate dehydratase small subunit: leuD.
3) 2-Methylmaleate => D-erythro-3-Methylmalate. 2-Methylmaleate + H2O <=> D-erythro-3-Methylmalate (R03898, EC 4.2.1.35). Catalysed by 3-isopropylmalate/(R)-2-methylmalate dehydratase large subunit: leuC; 3-isopropylmalate/(R)-2-methylmalate dehydratase small subunit: leuD.
4) D-erythro-3-Methylmalate => 2-Oxobutanoate. 2-Oxobutanoate + CO2 + NADH + H+ <=> D-erythro-3-Methylmalate + NAD+ (R00994, EC 1.1.1.85). Catalysed by 3-isopropylmalate dehydrogenase: leuB.

[Further reactions]
L-Threonine => 2-Oxobutanoate. L-Threonine <=> 2-Oxobutanoate + Ammonia (R00996, EC 4.3.1.19). Catalysed by threonine dehydratase: ilvA (CLH_1007).
L-Leucine <=> 4-Methyl-2-oxopentanoate. L-Leucine + 2-Oxoglutarate <=> 4-Methyl-2-oxopentanoate + L-Glutamate (R01090, EC 2.6.1.42). Catalysed by branched-chain amino acid aminotransferase: CLH_0760, ilvE.

[Modules complete in this genome]
Valine/isoleucine biosynthesis, pyruvate => valine / 2-oxobutanoate => isoleucine (M00019)
Isoleucine biosynthesis, threonine => 2-oxobutanoate => isoleucine (M00570)
Leucine biosynthesis, 2-oxoisovalerate => 2-oxoisocaproate (M00432)
